One subsystem of AGORA2 Escherichia coli 3006, a genome-scale metabolic model of Escherichia coli 3006, version 2.01: 6 reactions and 11 genes.

reaction | equation | compartment | EC | gene rule | PMID
Retinol Dehydrogenase (All-Trans) | NAD+ + All-trans-Retinol <=> H+ + NADH + All-trans-Retinal | cytosol | 1.1.1.1, 1.1.1.105 | WP_000700809.1 or WP_001058802.1 or EC3006_RS16170 or EC3006_RS01220 or EC3006_RS15185 or EC3006_RS04395 or WP_000737345.1 | -
Retinal Dehydrogenase | H2O + NAD+ + All-trans-Retinal => 2 H+ + NADH + all-trans-retinoate | cytosol | 1.2.1.36 | EC3006_RS15545 | -
Retinol Isomerase (11-Cis) | All-trans-Retinol <=> 11-cis-retinol | cytosol | 5.2.1.7 | WP_001216325.1 | -
Long-Chain-Alcohol O-Fatty-Acyltransferase | Palmitoyl-CoA (n-C16:0CoA) + 11-cis-retinol <=> 11-Cis-Retinyl-Palmitate + CoA | cytosol | 2.3.1.75, 2.3.1.76, 2.3.1.135 | EC3006_RS10855 or WP_000086722.1 | -
Acyl-CoA:retinol O-acyltransferase | Acyl coenzyme A + All-trans-Retinol <=> Retinyl Ester + CoA + H+ | cytosol | - | WP_000086722.1 or EC3006_RS10855 | -
retinal:NAD+ oxidoreductase | 9-cis-Retinal + H2O + NAD+ <=> 9-cis-retinoate + 2 H+ + NADH | cytosol | - | EC3006_RS15545 | -

Subsystem: Vitamin A metabolism